Automatically generated model for Zebrafish-Muscle-wt - Zebrafish-Muscle-wt (SimonLammmm/ad-pd-retinoid): Fatty acid activation
Organism: an organism or community that the file does not name
4 reactions.
The model file names no subsystems; reactions are grouped by the subsystem or pathway that their identifiers have in BiGG, VMH, KEGG or MetaCyc, so a group may be only a fragment of its pathway.

- ATP [cytoplasm] + CoA [cytoplasm] + Hexadecanoate (n-C16:0) [membrane] ⇌ Diphosphate [cytoplasm] + AMP [cytoplasm] + Palmitoyl-CoA (n-C16:0CoA) [membrane]. Palmitate:CoA ligase (AMP-forming) [cytosol] (EC 6.2.1.3), no gene assigned. KEGG R01280.
- ATP + CoA + Arachidic acid → Diphosphate + AMP + Arachidyl-CoA in the cytoplasm. fatty-acid--CoA ligase [cytosol] (EC 6.2.1.3), no gene assigned. KEGG R01280.
- ATP [cytoplasm] + CoA [cytoplasm] + Linolenate [membrane] ⇌ Diphosphate [cytoplasm] + AMP [cytoplasm] + Lnlncacoa c [membrane]. Linolenate:CoA ligase (AMP-forming) [mitochondrial outer membrane] (EC 6.2.1.3), no gene assigned.
- ATP [cytoplasm] + CoA [cytoplasm] + Linoleate [membrane] ⇌ Diphosphate [cytoplasm] + AMP [cytoplasm] + Lnlccoa c [membrane]. Linoenate:CoA ligase (AMP-forming) [mitochondrial outer membrane] (EC 6.2.1.3), no gene assigned.